Glycolysis / Gluconeogenesis in an organism or community that the file does not name
Subsystem of Unified Creole Potato Metabolic Model (oquinterol/GEMs-Phureja-Creole), a genome-scale metabolic model of an organism or community that the file does not name. It holds 43 reactions and 199 genes.
The model file names no subsystems; reactions are grouped by the subsystem or pathway that their identifiers have in BiGG, VMH, KEGG or MetaCyc, so a group may be only a fragment of its pathway.

- ATP + Pyruvate <-> ADP + Phosphoenolpyruvate + H+ in the d0. ATP:pyruvate O2-phosphotransferase (EC 2.7.1.40), encoded by g11121.t1 or g13696.t1 or g137761.t1 or g139239.t1 or g158606.t1 or g159188.t1 or g173197.t1 or g174057.t1 or g175538.t1 or g176334.t1 or g176348.t1 or g176349.t1 or g23945.t1 or g45167.t1 or g46139.t1 or g48745.t1 or g97840.t1.
- 2-Phospho-D-glycerate <-> H2O + Phosphoenolpyruvate in the d0. 2-Phospho-D-glycerate hydro-lyase (EC 4.2.1.11), encoded by g101790.t1 or g139208.t1 or g172874.t1 or g172875.t1 or g173740.t1 or g173741.t1 or g46886.t1.
- ATP + Oxaloacetate <-> ADP + CO2 + Phosphoenolpyruvate in the cytosol. ATP:oxaloacetate carboxy-lyase (transphosphorylating) (EC 4.1.1.49), encoded by g188720.t1 or g188723.t1 or g188724.t1 or g66691.t1 or g68341.t1.
- ATP + Pyruvate <-> ADP + Phosphoenolpyruvate + H+ in the cytosol. ATP:pyruvate O2-phosphotransferase (EC 2.7.1.40), encoded by g11121.t1 or g13696.t1 or g137761.t1 or g139239.t1 or g158606.t1 or g159188.t1 or g173197.t1 or g174057.t1 or g175538.t1 or g176334.t1 or g176348.t1 or g176349.t1 or g23945.t1 or g45167.t1 or g46139.t1 or g48745.t1 or g97840.t1.
- 2-Phospho-D-glycerate <-> H2O + Phosphoenolpyruvate in the cytosol. 2-Phospho-D-glycerate hydro-lyase (EC 4.2.1.11), encoded by g101790.t1 or g139208.t1 or g172874.t1 or g172875.t1 or g173740.t1 or g173741.t1 or g46886.t1.
- ATP + Oxaloacetate <-> ADP + CO2 + Phosphoenolpyruvate in the n0. ATP:oxaloacetate carboxy-lyase (transphosphorylating) (EC 4.1.1.49), encoded by g188720.t1 or g188723.t1 or g188724.t1 or g66691.t1 or g68341.t1.
- 2-Phospho-D-glycerate <-> H2O + Phosphoenolpyruvate in the n0. 2-Phospho-D-glycerate hydro-lyase (EC 4.2.1.11), encoded by g101790.t1 or g139208.t1 or g172874.t1 or g172875.t1 or g173740.t1 or g173741.t1 or g46886.t1.
- NAD + L-Lactate <-> NADH + Pyruvate + H+ in the cytosol. (S)-Lactate:NAD+ oxidoreductase (EC 1.1.1.27), encoded by g119818.t1 or g120630.t1 or g138077.t1.
- H2O + NAD + Acetaldehyde <-> NADH + Acetate + 2 H+ in the d0. Acetaldehyde:NAD+ oxidoreductase (EC 1.2.1.3, 1.2.1.5), encoded by g134801.t1 or g136804.t1 or g143353.t1 or g202632.t1 or g202633.t1 or g204046.t1 or g204047.t1 or g33203.t1 or g33205.t1 or g33207.t1 or g34161.t1 or g46832.t1 or g47809.t1 or g4801.t1 or g4918.t1 or g70739.t1 or g70743.t1 or g70755.t1 or g70766.t1 or g70767.t1 or g70780.t1 or g70782.t1 or g70783.t1 or g70784.t1 or g70785.t1 or g70786.t1 or g70787.t1 or g70788.t1 or g98662.t1 or g99754.t1.
- ATP + CoA + Acetate <-> PPi + AMP + Acetyl-CoA + H+ in the d0. Acetate:CoA ligase (AMP-forming) (EC 6.2.1.1), encoded by g103650.t1 or g106383.t1 or g34404.t1.
- H2O + NAD + Acetaldehyde <-> NADH + Acetate + 2 H+ in the m0. Acetaldehyde:NAD+ oxidoreductase (EC 1.2.1.3, 1.2.1.5), encoded by g134801.t1 or g136804.t1 or g143353.t1 or g202632.t1 or g202633.t1 or g204046.t1 or g204047.t1 or g33203.t1 or g33205.t1 or g33207.t1 or g34161.t1 or g46832.t1 or g47809.t1 or g4801.t1 or g4918.t1 or g70739.t1 or g70743.t1 or g70755.t1 or g70766.t1 or g70767.t1 or g70780.t1 or g70782.t1 or g70783.t1 or g70784.t1 or g70785.t1 or g70786.t1 or g70787.t1 or g70788.t1 or g98662.t1 or g99754.t1.
- NAD + Ethanol <-> NADH + H+ + Acetaldehyde in the cytosol. Ethanol:NAD+ oxidoreductase (EC 1.1.1.1, 1.1.1.71), encoded by g101232.t1 or g138688.t1 or g156647.t1 or g161963.t1 or g18071.t1 or g187536.t1 or g188545.t1 or g35525.t1 or g35539.t1 or g35546.t1 or g35549.t1 or g35553.t1 or g35554.t1 or g35566.t1 or g36807.t1 or g36813.t1 or g36820.t1 or g36823.t1 or g36827.t1 or g36828.t1 or g36839.t1 or g65740.t1 or g66493.t1 or g66495.t1 or g67302.t1 or g68150.t1 or g68159.t1 or g69056.t1 or g69057.t1 or g77664.t1 or g81386.t1 or g98319.t1 or g99514.t1.
- H2O + NAD + Acetaldehyde <-> NADH + Acetate + 2 H+ in the cytosol. Acetaldehyde:NAD+ oxidoreductase (EC 1.2.1.3, 1.2.1.5), encoded by g134801.t1 or g136804.t1 or g143353.t1 or g202632.t1 or g202633.t1 or g204046.t1 or g204047.t1 or g33203.t1 or g33205.t1 or g33207.t1 or g34161.t1 or g46832.t1 or g47809.t1 or g4801.t1 or g4918.t1 or g70739.t1 or g70743.t1 or g70755.t1 or g70766.t1 or g70767.t1 or g70780.t1 or g70782.t1 or g70783.t1 or g70784.t1 or g70785.t1 or g70786.t1 or g70787.t1 or g70788.t1 or g98662.t1 or g99754.t1.
- Glyceraldehyde3-phosphate <-> Glycerone-phosphate in the m0. D-Glyceraldehyde-3-phosphate ketol-isomerase (EC 5.3.1.1), encoded by g171310.t1 or g24474.t1 or g49323.t1 or g87859.t1 or g87861.t1.
- NAD + Phosphate + Glyceraldehyde3-phosphate <-> NADH + H+ + 1,3-Bisphospho-D-glycerate in the m0. D-Glyceraldehyde-3-phosphate:NAD+ oxidoreductase(phosphorylating) (EC 1.2.1.12, 1.2.1.59), encoded by g101212.t1 or g103008.t1 or g105805.t1 or g160203.t1 or g70726.t1 or g71392.t1 or g71393.t1 or g71431.t1 or g71432.t1.
- NAD + Phosphate + Glyceraldehyde3-phosphate <-> NADH + H+ + 1,3-Bisphospho-D-glycerate in the n0. D-Glyceraldehyde-3-phosphate:NAD+ oxidoreductase(phosphorylating) (EC 1.2.1.12, 1.2.1.59), encoded by g101212.t1 or g103008.t1 or g105805.t1 or g160203.t1 or g70726.t1 or g71392.t1 or g71393.t1 or g71431.t1 or g71432.t1.
- 2-Phospho-D-glycerate <-> 3-Phosphoglycerate in the cytosol. 2-Phospho-D-glycerate 2,3-phosphomutase (EC 5.4.2.1, 5.4.2.11, 5.4.2.12), encoded by g116320.t1 or g172510.t1 or g30959.t1 or g66119.t1 or g66295.t1 or g67756.t1 or g67931.t1.
- H2O + NADP + Glyceraldehyde3-phosphate <-> NADPH + 2 H+ + 3-Phosphoglycerate in the cytosol. D-glyceraldehyde 3-phosphate:NADP+ oxidoreductase (EC 1.2.1.9), encoded by g102249.t1 or g105095.t1.
- ATP + 3-Phosphoglycerate <-> ADP + 1,3-Bisphospho-D-glycerate in the cytosol. ATP:3-phospho-D-glycerate 1-phosphotransferase (EC 2.7.2.3), encoded by g119655.t1 or g119658.t1 or g119659.t1 or g139356.t1.
- NAD + Phosphate + Glyceraldehyde3-phosphate <-> NADH + H+ + 1,3-Bisphospho-D-glycerate in the cytosol. D-Glyceraldehyde-3-phosphate:NAD+ oxidoreductase(phosphorylating) (EC 1.2.1.12, 1.2.1.59), encoded by g101212.t1 or g103008.t1 or g105805.t1 or g160203.t1 or g70726.t1 or g71392.t1 or g71393.t1 or g71431.t1 or g71432.t1.
- 2-Phospho-D-glycerate <-> 3-Phosphoglycerate in the d0. 2-Phospho-D-glycerate 2,3-phosphomutase (EC 5.4.2.1, 5.4.2.11, 5.4.2.12), encoded by g116320.t1 or g172510.t1 or g30959.t1 or g66119.t1 or g66295.t1 or g67756.t1 or g67931.t1.
- ATP + 3-Phosphoglycerate <-> ADP + 1,3-Bisphospho-D-glycerate in the d0. ATP:3-phospho-D-glycerate 1-phosphotransferase (EC 2.7.2.3), encoded by g119655.t1 or g119658.t1 or g119659.t1 or g139356.t1.
- NAD + Phosphate + Glyceraldehyde3-phosphate <-> NADH + H+ + 1,3-Bisphospho-D-glycerate in the d0. D-Glyceraldehyde-3-phosphate:NAD+ oxidoreductase(phosphorylating) (EC 1.2.1.12, 1.2.1.59), encoded by g101212.t1 or g103008.t1 or g105805.t1 or g160203.t1 or g70726.t1 or g71392.t1 or g71393.t1 or g71431.t1 or g71432.t1.
- NADP + Phosphate + Glyceraldehyde3-phosphate <-> NADPH + H+ + 1,3-Bisphospho-D-glycerate in the d0. D-Glyceraldehyde-3-phosphate:NADP+ oxidoreductase(phosphorylating) (EC 1.2.1.13, 1.2.1.59), encoded by g25855.t1 or g25856.t1 or g48858.t1 or g69108.t1.
- ATP + beta-D-Glucose <-> ADP + H+ + beta-D-Glucose 6-phosphate in the m0. ATP:D-glucose 6-phosphotransferase (EC 2.7.1.1, 2.7.1.2), encoded by g100706.t1 or g186390.t1 or g186711.t1 or g202695.t1 or g204136.t1 or g33507.t1 or g47666.t1 or g68964.t1.
- beta-D-Glucose 6-phosphate <-> D-fructose-6-phosphate in the d0. beta-D-Glucose 6-phosphate ketol-isomerase (EC 5.3.1.9), encoded by g123727.t1 or g204684.t1 or g68240.t1.
- ATP + ALPHA-D-GLUCOSE <-> ADP + H+ + 6-O-phosphonato-alpha-D-glucopyranose in the m0. ATP:alpha-D-glucose 6-phosphotransferase (EC 2.7.1.1, 2.7.1.2), encoded by g100706.t1 or g186390.t1 or g186711.t1 or g202695.t1 or g204136.t1 or g33507.t1 or g47666.t1 or g68964.t1.
- Glucose-1-phosphate <-> 6-O-phosphonato-alpha-D-glucopyranose in the cytosol. Phosphoglucomutase (EC 5.4.2.2), encoded by g116470.t1 or g116473.t1 or g44096.t1 or g44097.t1 or g44099.t1 or g45642.t1 or g45644.t1 or g45645.t1 or g48482.t1 or g55944.t1 or g55947.t1 or g58840.t1 or g58842.t1.
- H2O + 6-O-phosphonato-alpha-D-glucopyranose <-> Phosphate + ALPHA-D-GLUCOSE in the cytosol. alpha-D-Glucose 6-phosphate phosphohydrolase (EC 3.1.3.9), no gene assigned.
- 6-O-phosphonato-alpha-D-glucopyranose <-> 6-O-phosphonato-beta-D-fructofuranose in the cytosol. RXN-6182 (EC 5.3.1.9), encoded by g123727.t1 or g204684.t1 or g68240.t1.
- ATP + 6-O-phosphonato-beta-D-fructofuranose <-> ADP + H+ + 1,6-di-O-phosphonato-beta-D-fructofuranose in the cytosol. 6-phosphofructokinase (EC 2.7.1.11), encoded by g116383.t1 or g134083.t1 or g134085.t1 or g136092.t1 or g136094.t1 or g175293.t1 or g176088.t1 or g188493.t1 or g43519.t1 or g49530.t1 or g49889.t1 or g66183.t1 or g66244.t1 or g66245.t1 or g67885.t1.
- 1,6-di-O-phosphonato-beta-D-fructofuranose <-> Glycerone-phosphate + Glyceraldehyde3-phosphate in the cytosol. 1,6-Diphosphofructose aldolase (EC 4.1.2.13), encoded by g139177.t1 or g171247.t1 or g173224.t1 or g174079.t1 or g24400.t1 or g27965.t1 or g28691.t1 or g30474.t1 or g33187.t1 or g69669.t1 or g70138.t1 or g72332.t1 or g98050.t1.
- Glyceraldehyde3-phosphate <-> Glycerone-phosphate in the cytosol. D-Glyceraldehyde-3-phosphate ketol-isomerase (EC 5.3.1.1), encoded by g171310.t1 or g24474.t1 or g49323.t1 or g87859.t1 or g87861.t1.
- H2O + 1,6-di-O-phosphonato-beta-D-fructofuranose <-> Phosphate + 6-O-phosphonato-beta-D-fructofuranose in the cytosol. D-fructose 1,6-diphosphatase (EC 3.1.3.11), encoded by g131196.t1 or g138813.t1 or g172475.t1 or g172476.t1 or g188947.t1 or g23843.t1 or g65977.t1 or g67544.t1.
- 6-O-phosphonato-alpha-D-glucopyranose <-> beta-D-Glucose 6-phosphate in the cytosol. glucose-6-phosphate isomerase, putative (EC 5.1.3.15), encoded by g103665.t1 or g103667.t1 or g106398.t1 or g106401.t1 or g138512.t1 or g160975.t1 or g22550.t1 or g31351.t1 or g33254.t1 or g53845.t1.
- beta-D-Glucose 6-phosphate <-> D-fructose-6-phosphate in the cytosol. beta-D-Glucose 6-phosphate ketol-isomerase (EC 5.3.1.9), encoded by g123727.t1 or g204684.t1 or g68240.t1.
- Glucose-1-phosphate <-> 6-O-phosphonato-alpha-D-glucopyranose in the d0. Phosphoglucomutase (EC 5.4.2.2), encoded by g116470.t1 or g116473.t1 or g44096.t1 or g44097.t1 or g44099.t1 or g45642.t1 or g45644.t1 or g45645.t1 or g48482.t1 or g55944.t1 or g55947.t1 or g58840.t1 or g58842.t1.
- H2O + 6-O-phosphonato-alpha-D-glucopyranose <-> Phosphate + ALPHA-D-GLUCOSE in the d0. alpha-D-Glucose 6-phosphate phosphohydrolase (EC 3.1.3.9), no gene assigned.
- 6-O-phosphonato-alpha-D-glucopyranose <-> 6-O-phosphonato-beta-D-fructofuranose in the d0. RXN-6182 (EC 5.3.1.9), encoded by g123727.t1 or g204684.t1 or g68240.t1.
- ATP + 6-O-phosphonato-beta-D-fructofuranose <-> ADP + H+ + 1,6-di-O-phosphonato-beta-D-fructofuranose in the d0. 6-phosphofructokinase (EC 2.7.1.11), encoded by g116383.t1 or g134083.t1 or g134085.t1 or g136092.t1 or g136094.t1 or g175293.t1 or g176088.t1 or g188493.t1 or g43519.t1 or g49530.t1 or g49889.t1 or g66183.t1 or g66244.t1 or g66245.t1 or g67885.t1.
- 1,6-di-O-phosphonato-beta-D-fructofuranose <-> Glycerone-phosphate + Glyceraldehyde3-phosphate in the d0. 1,6-Diphosphofructose aldolase (EC 4.1.2.13), encoded by g139177.t1 or g171247.t1 or g173224.t1 or g174079.t1 or g24400.t1 or g27965.t1 or g28691.t1 or g30474.t1 or g33187.t1 or g69669.t1 or g70138.t1 or g72332.t1 or g98050.t1.
- Glyceraldehyde3-phosphate <-> Glycerone-phosphate in the d0. D-Glyceraldehyde-3-phosphate ketol-isomerase (EC 5.3.1.1), encoded by g171310.t1 or g24474.t1 or g49323.t1 or g87859.t1 or g87861.t1.
- H2O + 1,6-di-O-phosphonato-beta-D-fructofuranose <-> Phosphate + 6-O-phosphonato-beta-D-fructofuranose in the d0. D-fructose 1,6-diphosphatase (EC 3.1.3.11), encoded by g131196.t1 or g138813.t1 or g172475.t1 or g172476.t1 or g188947.t1 or g23843.t1 or g65977.t1 or g67544.t1.